modelPP_PHO (edkerk/pcSecYeastSpecies): Reactions with no subsystem (part 114 of 129)
Organism: Komagataella phaffii GS115
18092 reactions and 849 genes.

16779. PAS chr3 0197 M9 ERAD misfold sec Kar2p complex (PAS_chr3_0197_misfold_ERAD_sec_Kar2p_complex)
   8 ATP + 8 H2O + PAS_chr3_0197_M9 => 8 ADP + 8 Phosphate + 8 H+ + PAS_chr3_0197_M9_misf  (endoplasmic reticulum)

16780. PAS chr3 0197 M9 ERAD2B (PAS_chr3_0197_ERAD2B)
   PAS_chr3_0197_M9_misf => PAS_chr3_0197_M9_misf_G1  (endoplasmic reticulum)

16781. PAS_chr3_0197_M9_ER demanosylation_s_ERAD3A_sec_Mns1p_complex (PAS_chr3_0197_ERAD3A_sec_Mns1p_complex)
   H2O + PAS_chr3_0197_M9_misf_G1 => D-Mannose + PAS_chr3_0197_M9_misf_G2  (endoplasmic reticulum)

16782. PAS_chr3_0197_M9_ERNG_FL_NG_Htm1p_Pdi1P complex ER demanosylation (PAS_chr3_0197_ERAD4A_sec_Mnl1p_Pdi1p_complex)
   H2O + PAS_chr3_0197_M9_misf_G2 => D-Mannose + PAS_chr3_0197_M9_misf_G3  (endoplasmic reticulum)

16783. PAS chr3 0197 M9 GPImisfoldII (PAS_chr3_0197_ERAD5B)
   PAS_chr3_0197_M9_misf_G3 => PAS_chr3_0197_M9_misf_G4  (endoplasmic reticulum)

16784. PAS chr3 0197 M9 sec Ubc6p Ubc7p Hrd1p Hrd3p Der1p complex (PAS_chr3_0197_ERADM_sec_Ubc6p_Ubc7p_Hrd1p_Hrd3p_Der1p_complex)
   PAS_chr3_0197_M9_misf_G4 => PAS_chr3_0197_M9_misf_G5  (endoplasmic reticulum)

16785. PAS chr3 0197 M9 ERADM2 sec Ubc6p Ubc7p Doa10p complex (PAS_chr3_0197_ERADM2_sec_Ubc6p_Ubc7p_Doa10p_complex)
   PAS_chr3_0197_M9_misf_G4 => PAS_chr3_0197_M9_misf_G5  (endoplasmic reticulum)

16786. PAS chr3 0197 M9 cycle accumulation (PAS_chr3_0197_cycle_accumulation)
   PAS_chr3_0197_M9_misf => PAS_chr3_0197_M9_misf2  (endoplasmic reticulum)

16787. PAS chr3 0197 M9 cycle accumulation sec acc kar2p complex (PAS_chr3_0197_cycle_accumulation_sec_acc_Kar2p_complex)
   80 ATP + 80 H2O + PAS_chr3_0197_M9_misf2 => 80 ADP + 80 Phosphate + 80 H+ + PAS_chr3_0197_M9_misfolding_acc  (endoplasmic reticulum)

16788. PAS_chr3_0280 folding into c (PAS_chr3_0280_folding_c)
   PAS_chr3_0280_peptide => PAS_chr3_0280_folding  (cytoplasm)

16789. PAS_chr3_0280 Misfolding (PAS_chr3_0280_misfold_c)
   PAS_chr3_0280_folding => PAS_chr3_0280_misfolding  (cytoplasm)

16790. PAS_chr3_0280 Misfolding (PAS_chr3_0280_degradation_misfolding_c)
   PAS_chr3_0280_misfolding => PAS_chr3_0280_subunit  (cytoplasm)

16791. r_PAS_chr3_0280_subunit_degradation
   434 H2O + 434 ATP + PAS_chr3_0280_subunit => 434 H+ + 434 Phosphate + 14 L-Glutamine + 20 L-Glutamate + 434 ADP + 4 L-Methionine + 31 L-Serine + 18 L-Alanine + 25 L-Aspartate + 16 Glycine + 27 L-Asparagine + 12 L-Arginine + 14 L-Phenylalanine + 23 L-Lysine + 18 L-Tyrosine + 16 L-Threonine + L-Cysteine + 44 L-Leucine + 6 L-Histidine + 13 L-Valine + 8 L-Proline + 25 L-Isoleucine  (cytoplasm)

16792. PAS_chr3_0338_Post_translation_PSTA_sec_RAC_complex
   PAS_chr3_0338_peptide => PAS_chr3_0338_translocate_1  (cytoplasm)

16793. PAS_chr3_0338_Post_translation_PSTA_sec_Ssa1_Ydj1_Snl1_complex
   H2O + ATP + PAS_chr3_0338_translocate_1 => H+ + Phosphate + ADP + PAS_chr3_0338_translocate_2  (cytoplasm)

16794. PAS_chr3_0338_Post_translation_PSTA_sec_SEC61SEC63C_complex
   PAS_chr3_0338_translocate_2 => PAS_chr3_0338_translocate_3  (cytoplasm)

16795. PAS_chr3_0343_Post_translation_PSTA_sec_RAC_complex
   PAS_chr3_0343_peptide => PAS_chr3_0343_translocate_1  (cytoplasm)

16796. PAS_chr3_0343_Post_translation_PSTA_sec_Ssa1_Ydj1_Snl1_complex
   H2O + ATP + PAS_chr3_0343_translocate_1 => H+ + Phosphate + ADP + PAS_chr3_0343_translocate_2  (cytoplasm)

16797. PAS_chr3_0343_Post_translation_PSTA_sec_SEC61SEC63C_complex
   PAS_chr3_0343_translocate_2 => PAS_chr3_0343_translocate_3  (cytoplasm)

16798. PAS_chr3_0370_Post_translation_PSTA_sec_RAC_complex
   PAS_chr3_0370_peptide => PAS_chr3_0370_translocate_1  (cytoplasm)

16799. PAS_chr3_0370_Post_translation_PSTA_sec_Ssa1_Ydj1_Snl1_complex
   H2O + ATP + PAS_chr3_0370_translocate_1 => H+ + Phosphate + ADP + PAS_chr3_0370_translocate_2  (cytoplasm)

16800. PAS_chr3_0370_Post_translation_PSTA_sec_SEC61SEC63C_complex
   PAS_chr3_0370_translocate_2 => PAS_chr3_0370_translocate_3  (cytoplasm)

16801. PAS_chr3_0370_ERNG_NG_OSTC_complex ER N-glycosylation (PAS_chr3_0370_ERNG_NG_sec_OSTC_complex)
   (Glc)3(GlcNAc)2(Man)9(PP-Dol)1 + PAS_chr3_0370 => Dolichyl phosphate + PAS_chr3_0370_G3M9  (endoplasmic reticulum)

16802. PAS_chr3_0370_ERNG_FLI_NG_Cwh41p_complex ER Glycan trimming I (PAS_chr3_0370_ERNG_FLI_NG_sec_Cwh41p_complex)
   H2O + PAS_chr3_0370_G3M9 => D-Glucose + PAS_chr3_0370_G2M9  (endoplasmic reticulum)

16803. PAS_chr3_0370_ERNG_FLII_NG_Rot2p_complex ER Glycan trimming II (PAS_chr3_0370_ERNG_FLII_NG_sec_Rot2p_complex)
   H2O + PAS_chr3_0370_G2M9 => D-Glucose + PAS_chr3_0370_G1M9  (endoplasmic reticulum)

16804. PAS_chr3_0370_ERNG_FLIII_NG_Rot2p_complex ER Glycan trimming III (PAS_chr3_0370_ERNG_FLIII_NG_sec_Rot2p_complex)
   H2O + PAS_chr3_0370_G1M9 => D-Glucose + PAS_chr3_0370_M9  (endoplasmic reticulum)

16805. PAS_chr3_0370_ERNG_FLIV_NG_Mns1p_complex ER demanosylation I (PAS_chr3_0370_ERNG_FLIV_NG_sec_Mns1p_complex)
   H2O + PAS_chr3_0370_M9 => D-Mannose + PAS_chr3_0370_M8  (endoplasmic reticulum)

16806. PAS_chr3_0370_M8_COPII_TransM_ERGL1B_sec_Sec12p_Sar1p_Sec23p_Sec24p_Bet1p_Bos1p_complex Pre budding complex forming for soluble proteins (PAS_chr3_0370_COPII_TransM_ERGL1B_sec_Sec12p_Sar1p_Sec23p_Sec24p_Bet1p_Bos1p_complex)
   H2O + GTP + PAS_chr3_0370_M8 => Phosphate + H+ + GDP + PAS_chr3_0370_M8_COP_coated  (endoplasmic reticulum)

16807. PAS_chr3_0370_M8_COPII_TransM_ERGL1B_sec_Sec12p_Sar1p_Shl23p_Lst1p_Bet1p_Bos1p_complex Pre budding complex forming for soluble proteins (PAS_chr3_0370_COPII_TransM_ERGL1B_sec_Sec12p_Sar1p_Shl23p_Lst1p_Bet1p_Bos1p_complex)
   H2O + GTP + PAS_chr3_0370_M8 => Phosphate + H+ + GDP + PAS_chr3_0370_M8_COP_coated  (endoplasmic reticulum)

16808. PAS chr3 0370 M9 ERAD misfold sec Kar2p complex (PAS_chr3_0370_misfold_ERAD_sec_Kar2p_complex)
   16 ATP + 16 H2O + PAS_chr3_0370_M9 => 16 ADP + 16 Phosphate + 16 H+ + PAS_chr3_0370_M9_misf  (endoplasmic reticulum)

16809. PAS chr3 0370 M9 ERAD2B (PAS_chr3_0370_ERAD2B)
   PAS_chr3_0370_M9_misf => PAS_chr3_0370_M9_misf_G1  (endoplasmic reticulum)

16810. PAS_chr3_0370_M9_ER demanosylation_s_ERAD3A_sec_Mns1p_complex (PAS_chr3_0370_ERAD3A_sec_Mns1p_complex)
   H2O + PAS_chr3_0370_M9_misf_G1 => D-Mannose + PAS_chr3_0370_M9_misf_G2  (endoplasmic reticulum)

16811. PAS_chr3_0370_M9_ERNG_FL_NG_Htm1p_Pdi1P complex ER demanosylation (PAS_chr3_0370_ERAD4A_sec_Mnl1p_Pdi1p_complex)
   H2O + PAS_chr3_0370_M9_misf_G2 => D-Mannose + PAS_chr3_0370_M9_misf_G3  (endoplasmic reticulum)

16812. PAS chr3 0370 M9 GPImisfoldII (PAS_chr3_0370_ERAD5B)
   PAS_chr3_0370_M9_misf_G3 => PAS_chr3_0370_M9_misf_G4  (endoplasmic reticulum)

16813. PAS_chr3_0370_M9_Survaliancecplx formation of misfoled protein_Yos9p_Hrd3p_Hrd1p_Usa1p_Der1p (PAS_chr3_0370_ERADL_sec_Ubc6p_Ubc7p_Yos9p_Hrd1p_Hrd3p_Der1p_Usa1p_complex)
   PAS_chr3_0370_M9_misf_G4 => PAS_chr3_0370_M9_misf_G5  (endoplasmic reticulum)

16814. PAS chr3 0370 M9 cycle accumulation (PAS_chr3_0370_cycle_accumulation)
   PAS_chr3_0370_M9_misf => PAS_chr3_0370_M9_misf2  (endoplasmic reticulum)

16815. PAS chr3 0370 M9 cycle accumulation sec acc kar2p complex (PAS_chr3_0370_cycle_accumulation_sec_acc_Kar2p_complex)
   160 ATP + 160 H2O + PAS_chr3_0370_M9_misf2 => 160 ADP + 160 Phosphate + 160 H+ + PAS_chr3_0370_M9_misfolding_acc  (endoplasmic reticulum)

16816. PAS_chr3_0475_Post_translation_PSTA_sec_RAC_complex
   PAS_chr3_0475_peptide => PAS_chr3_0475_translocate_1  (cytoplasm)

16817. PAS_chr3_0475_Post_translation_PSTA_sec_Ssa1_Ydj1_Snl1_complex
   H2O + ATP + PAS_chr3_0475_translocate_1 => H+ + Phosphate + ADP + PAS_chr3_0475_translocate_2  (cytoplasm)

16818. PAS_chr3_0475_Post_translation_PSTA_sec_SEC61SEC63C_complex
   PAS_chr3_0475_translocate_2 => PAS_chr3_0475_translocate_3  (cytoplasm)

16819. PAS_chr3_0475_ERNG_NG_OSTC_complex ER N-glycosylation (PAS_chr3_0475_ERNG_NG_sec_OSTC_complex)
   (Glc)3(GlcNAc)2(Man)9(PP-Dol)1 + PAS_chr3_0475 => Dolichyl phosphate + PAS_chr3_0475_G3M9  (endoplasmic reticulum)

16820. PAS_chr3_0475_ERNG_FLI_NG_Cwh41p_complex ER Glycan trimming I (PAS_chr3_0475_ERNG_FLI_NG_sec_Cwh41p_complex)
   H2O + PAS_chr3_0475_G3M9 => D-Glucose + PAS_chr3_0475_G2M9  (endoplasmic reticulum)

16821. PAS_chr3_0475_ERNG_FLII_NG_Rot2p_complex ER Glycan trimming II (PAS_chr3_0475_ERNG_FLII_NG_sec_Rot2p_complex)
   H2O + PAS_chr3_0475_G2M9 => D-Glucose + PAS_chr3_0475_G1M9  (endoplasmic reticulum)

16822. PAS_chr3_0475_ERNG_FLIII_NG_Rot2p_complex ER Glycan trimming III (PAS_chr3_0475_ERNG_FLIII_NG_sec_Rot2p_complex)
   H2O + PAS_chr3_0475_G1M9 => D-Glucose + PAS_chr3_0475_M9  (endoplasmic reticulum)

16823. PAS_chr3_0475_ERNG_FLIV_NG_Mns1p_complex ER demanosylation I (PAS_chr3_0475_ERNG_FLIV_NG_sec_Mns1p_complex)
   H2O + PAS_chr3_0475_M9 => D-Mannose + PAS_chr3_0475_M8  (endoplasmic reticulum)

16824. PAS_chr3_0475_M8_COPII_TransM_ERGL1B_sec_Sec12p_Sar1p_Sec23p_Sec24p_Bet1p_Bos1p_complex Pre budding complex forming for soluble proteins (PAS_chr3_0475_COPII_TransM_ERGL1B_sec_Sec12p_Sar1p_Sec23p_Sec24p_Bet1p_Bos1p_complex)
   H2O + GTP + PAS_chr3_0475_M8 => Phosphate + H+ + GDP + PAS_chr3_0475_M8_COP_coated  (endoplasmic reticulum)

16825. PAS_chr3_0475_M8_COPII_TransM_ERGL1B_sec_Sec12p_Sar1p_Shl23p_Lst1p_Bet1p_Bos1p_complex Pre budding complex forming for soluble proteins (PAS_chr3_0475_COPII_TransM_ERGL1B_sec_Sec12p_Sar1p_Shl23p_Lst1p_Bet1p_Bos1p_complex)
   H2O + GTP + PAS_chr3_0475_M8 => Phosphate + H+ + GDP + PAS_chr3_0475_M8_COP_coated  (endoplasmic reticulum)

16826. PAS chr3 0475 M9 ERAD misfold sec Kar2p complex (PAS_chr3_0475_misfold_ERAD_sec_Kar2p_complex)
   12 ATP + 12 H2O + PAS_chr3_0475_M9 => 12 ADP + 12 Phosphate + 12 H+ + PAS_chr3_0475_M9_misf  (endoplasmic reticulum)

16827. PAS chr3 0475 M9 ERAD2B (PAS_chr3_0475_ERAD2B)
   PAS_chr3_0475_M9_misf => PAS_chr3_0475_M9_misf_G1  (endoplasmic reticulum)

16828. PAS_chr3_0475_M9_ER demanosylation_s_ERAD3A_sec_Mns1p_complex (PAS_chr3_0475_ERAD3A_sec_Mns1p_complex)
   H2O + PAS_chr3_0475_M9_misf_G1 => D-Mannose + PAS_chr3_0475_M9_misf_G2  (endoplasmic reticulum)

16829. PAS_chr3_0475_M9_ERNG_FL_NG_Htm1p_Pdi1P complex ER demanosylation (PAS_chr3_0475_ERAD4A_sec_Mnl1p_Pdi1p_complex)
   H2O + PAS_chr3_0475_M9_misf_G2 => D-Mannose + PAS_chr3_0475_M9_misf_G3  (endoplasmic reticulum)

16830. PAS chr3 0475 M9 GPImisfoldII (PAS_chr3_0475_ERAD5B)
   PAS_chr3_0475_M9_misf_G3 => PAS_chr3_0475_M9_misf_G4  (endoplasmic reticulum)

16831. PAS chr3 0475 M9 sec Ubc6p Ubc7p Hrd1p Hrd3p Der1p complex (PAS_chr3_0475_ERADM_sec_Ubc6p_Ubc7p_Hrd1p_Hrd3p_Der1p_complex)
   PAS_chr3_0475_M9_misf_G4 => PAS_chr3_0475_M9_misf_G5  (endoplasmic reticulum)

16832. PAS chr3 0475 M9 ERADM2 sec Ubc6p Ubc7p Doa10p complex (PAS_chr3_0475_ERADM2_sec_Ubc6p_Ubc7p_Doa10p_complex)
   PAS_chr3_0475_M9_misf_G4 => PAS_chr3_0475_M9_misf_G5  (endoplasmic reticulum)

16833. PAS chr3 0475 M9 cycle accumulation (PAS_chr3_0475_cycle_accumulation)
   PAS_chr3_0475_M9_misf => PAS_chr3_0475_M9_misf2  (endoplasmic reticulum)

16834. PAS chr3 0475 M9 cycle accumulation sec acc kar2p complex (PAS_chr3_0475_cycle_accumulation_sec_acc_Kar2p_complex)
   120 ATP + 120 H2O + PAS_chr3_0475_M9_misf2 => 120 ADP + 120 Phosphate + 120 H+ + PAS_chr3_0475_M9_misfolding_acc  (endoplasmic reticulum)

16835. PAS_chr3_0483_Post_translation_PSTA_sec_RAC_complex
   PAS_chr3_0483_peptide => PAS_chr3_0483_translocate_1  (cytoplasm)

16836. PAS_chr3_0483_Post_translation_PSTA_sec_Ssa1_Ydj1_Snl1_complex
   H2O + ATP + PAS_chr3_0483_translocate_1 => H+ + Phosphate + ADP + PAS_chr3_0483_translocate_2  (cytoplasm)

16837. PAS_chr3_0483_Post_translation_PSTA_sec_SEC61SEC63C_complex
   PAS_chr3_0483_translocate_2 => PAS_chr3_0483_translocate_3  (cytoplasm)

16838. PAS_chr3_0483_ERNG_NG_OSTC_complex ER N-glycosylation (PAS_chr3_0483_ERNG_NG_sec_OSTC_complex)
   (Glc)3(GlcNAc)2(Man)9(PP-Dol)1 + PAS_chr3_0483 => Dolichyl phosphate + PAS_chr3_0483_G3M9  (endoplasmic reticulum)

16839. PAS_chr3_0483_ERNG_FLI_NG_Cwh41p_complex ER Glycan trimming I (PAS_chr3_0483_ERNG_FLI_NG_sec_Cwh41p_complex)
   H2O + PAS_chr3_0483_G3M9 => D-Glucose + PAS_chr3_0483_G2M9  (endoplasmic reticulum)

16840. PAS_chr3_0483_ERNG_FLII_NG_Rot2p_complex ER Glycan trimming II (PAS_chr3_0483_ERNG_FLII_NG_sec_Rot2p_complex)
   H2O + PAS_chr3_0483_G2M9 => D-Glucose + PAS_chr3_0483_G1M9  (endoplasmic reticulum)

16841. PAS_chr3_0483_ERNG_FLIII_NG_Rot2p_complex ER Glycan trimming III (PAS_chr3_0483_ERNG_FLIII_NG_sec_Rot2p_complex)
   H2O + PAS_chr3_0483_G1M9 => D-Glucose + PAS_chr3_0483_M9  (endoplasmic reticulum)

16842. PAS_chr3_0483_ERNG_FLIV_NG_Mns1p_complex ER demanosylation I (PAS_chr3_0483_ERNG_FLIV_NG_sec_Mns1p_complex)
   H2O + PAS_chr3_0483_M9 => D-Mannose + PAS_chr3_0483_M8  (endoplasmic reticulum)

16843. PAS_chr3_0483_M8_COPII_TransM_ERGL1B_sec_Sec12p_Sar1p_Sec23p_Sec24p_Bet1p_Bos1p_complex Pre budding complex forming for soluble proteins (PAS_chr3_0483_COPII_TransM_ERGL1B_sec_Sec12p_Sar1p_Sec23p_Sec24p_Bet1p_Bos1p_complex)
   H2O + GTP + PAS_chr3_0483_M8 => Phosphate + H+ + GDP + PAS_chr3_0483_M8_COP_coated  (endoplasmic reticulum)

16844. PAS_chr3_0483_M8_COPII_TransM_ERGL1B_sec_Sec12p_Sar1p_Shl23p_Lst1p_Bet1p_Bos1p_complex Pre budding complex forming for soluble proteins (PAS_chr3_0483_COPII_TransM_ERGL1B_sec_Sec12p_Sar1p_Shl23p_Lst1p_Bet1p_Bos1p_complex)
   H2O + GTP + PAS_chr3_0483_M8 => Phosphate + H+ + GDP + PAS_chr3_0483_M8_COP_coated  (endoplasmic reticulum)

16845. PAS chr3 0483 M9 ERAD misfold sec Kar2p complex (PAS_chr3_0483_misfold_ERAD_sec_Kar2p_complex)
   12 ATP + 12 H2O + PAS_chr3_0483_M9 => 12 ADP + 12 Phosphate + 12 H+ + PAS_chr3_0483_M9_misf  (endoplasmic reticulum)

16846. PAS chr3 0483 M9 ERAD2B (PAS_chr3_0483_ERAD2B)
   PAS_chr3_0483_M9_misf => PAS_chr3_0483_M9_misf_G1  (endoplasmic reticulum)

16847. PAS_chr3_0483_M9_ER demanosylation_s_ERAD3A_sec_Mns1p_complex (PAS_chr3_0483_ERAD3A_sec_Mns1p_complex)
   H2O + PAS_chr3_0483_M9_misf_G1 => D-Mannose + PAS_chr3_0483_M9_misf_G2  (endoplasmic reticulum)

16848. PAS_chr3_0483_M9_ERNG_FL_NG_Htm1p_Pdi1P complex ER demanosylation (PAS_chr3_0483_ERAD4A_sec_Mnl1p_Pdi1p_complex)
   H2O + PAS_chr3_0483_M9_misf_G2 => D-Mannose + PAS_chr3_0483_M9_misf_G3  (endoplasmic reticulum)

16849. PAS chr3 0483 M9 GPImisfoldII (PAS_chr3_0483_ERAD5B)
   PAS_chr3_0483_M9_misf_G3 => PAS_chr3_0483_M9_misf_G4  (endoplasmic reticulum)

16850. PAS chr3 0483 M9 sec Ubc6p Ubc7p Hrd1p Hrd3p Der1p complex (PAS_chr3_0483_ERADM_sec_Ubc6p_Ubc7p_Hrd1p_Hrd3p_Der1p_complex)
   PAS_chr3_0483_M9_misf_G4 => PAS_chr3_0483_M9_misf_G5  (endoplasmic reticulum)

16851. PAS chr3 0483 M9 ERADM2 sec Ubc6p Ubc7p Doa10p complex (PAS_chr3_0483_ERADM2_sec_Ubc6p_Ubc7p_Doa10p_complex)
   PAS_chr3_0483_M9_misf_G4 => PAS_chr3_0483_M9_misf_G5  (endoplasmic reticulum)

16852. PAS chr3 0483 M9 cycle accumulation (PAS_chr3_0483_cycle_accumulation)
   PAS_chr3_0483_M9_misf => PAS_chr3_0483_M9_misf2  (endoplasmic reticulum)

16853. PAS chr3 0483 M9 cycle accumulation sec acc kar2p complex (PAS_chr3_0483_cycle_accumulation_sec_acc_Kar2p_complex)
   120 ATP + 120 H2O + PAS_chr3_0483_M9_misf2 => 120 ADP + 120 Phosphate + 120 H+ + PAS_chr3_0483_M9_misfolding_acc  (endoplasmic reticulum)

16854. PAS_chr3_0509 folding into c (PAS_chr3_0509_folding_c)
   PAS_chr3_0509_peptide => PAS_chr3_0509_folding  (cytoplasm)

16855. PAS_chr3_0509 Misfolding (PAS_chr3_0509_misfold_c)
   PAS_chr3_0509_folding => PAS_chr3_0509_misfolding  (cytoplasm)

16856. PAS_chr3_0509 Misfolding (PAS_chr3_0509_degradation_misfolding_c)
   PAS_chr3_0509_misfolding => PAS_chr3_0509_subunit  (cytoplasm)

16857. r_PAS_chr3_0509_subunit_degradation
   196 H2O + 196 ATP + PAS_chr3_0509_subunit => 196 H+ + 196 Phosphate + 6 L-Glutamine + 6 L-Glutamate + 196 ADP + 3 L-Methionine + 14 L-Serine + 5 L-Alanine + 7 L-Aspartate + 11 Glycine + 11 L-Asparagine + 3 L-Arginine + 10 L-Phenylalanine + 22 L-Lysine + 13 L-Threonine + 9 L-Leucine + 4 L-Histidine + 9 L-Valine + 9 L-Proline + 10 L-Isoleucine  (cytoplasm)

16858. PAS_chr3_0515_Post_translation_PSTA_sec_RAC_complex
   PAS_chr3_0515_peptide => PAS_chr3_0515_translocate_1  (cytoplasm)

16859. PAS_chr3_0515_Post_translation_PSTA_sec_Ssa1_Ydj1_Snl1_complex
   H2O + ATP + PAS_chr3_0515_translocate_1 => H+ + Phosphate + ADP + PAS_chr3_0515_translocate_2  (cytoplasm)

16860. PAS_chr3_0515_Post_translation_PSTA_sec_SEC61SEC63C_complex
   PAS_chr3_0515_translocate_2 => PAS_chr3_0515_translocate_3  (cytoplasm)

16861. PAS_chr3_0515_ERNG_NG_OSTC_complex ER N-glycosylation (PAS_chr3_0515_ERNG_NG_sec_OSTC_complex)
   (Glc)3(GlcNAc)2(Man)9(PP-Dol)1 + PAS_chr3_0515 => Dolichyl phosphate + PAS_chr3_0515_G3M9  (endoplasmic reticulum)

16862. PAS_chr3_0515_ERNG_FLI_NG_Cwh41p_complex ER Glycan trimming I (PAS_chr3_0515_ERNG_FLI_NG_sec_Cwh41p_complex)
   H2O + PAS_chr3_0515_G3M9 => D-Glucose + PAS_chr3_0515_G2M9  (endoplasmic reticulum)

16863. PAS_chr3_0515_ERNG_FLII_NG_Rot2p_complex ER Glycan trimming II (PAS_chr3_0515_ERNG_FLII_NG_sec_Rot2p_complex)
   H2O + PAS_chr3_0515_G2M9 => D-Glucose + PAS_chr3_0515_G1M9  (endoplasmic reticulum)

16864. PAS_chr3_0515_ERNG_FLIII_NG_Rot2p_complex ER Glycan trimming III (PAS_chr3_0515_ERNG_FLIII_NG_sec_Rot2p_complex)
   H2O + PAS_chr3_0515_G1M9 => D-Glucose + PAS_chr3_0515_M9  (endoplasmic reticulum)

16865. PAS_chr3_0515_ERNG_FLIV_NG_Mns1p_complex ER demanosylation I (PAS_chr3_0515_ERNG_FLIV_NG_sec_Mns1p_complex)
   H2O + PAS_chr3_0515_M9 => D-Mannose + PAS_chr3_0515_M8  (endoplasmic reticulum)

16866. PAS_chr3_0515_M8_COPII_TransM_ERGL1B_sec_Sec12p_Sar1p_Sec23p_Sec24p_Bet1p_Bos1p_complex Pre budding complex forming for soluble proteins (PAS_chr3_0515_COPII_TransM_ERGL1B_sec_Sec12p_Sar1p_Sec23p_Sec24p_Bet1p_Bos1p_complex)
   H2O + GTP + PAS_chr3_0515_M8 => Phosphate + H+ + GDP + PAS_chr3_0515_M8_COP_coated  (endoplasmic reticulum)

16867. PAS_chr3_0515_M8_COPII_TransM_ERGL1B_sec_Sec12p_Sar1p_Shl23p_Lst1p_Bet1p_Bos1p_complex Pre budding complex forming for soluble proteins (PAS_chr3_0515_COPII_TransM_ERGL1B_sec_Sec12p_Sar1p_Shl23p_Lst1p_Bet1p_Bos1p_complex)
   H2O + GTP + PAS_chr3_0515_M8 => Phosphate + H+ + GDP + PAS_chr3_0515_M8_COP_coated  (endoplasmic reticulum)

16868. PAS chr3 0515 M9 ERAD misfold sec Kar2p complex (PAS_chr3_0515_misfold_ERAD_sec_Kar2p_complex)
   12 ATP + 12 H2O + PAS_chr3_0515_M9 => 12 ADP + 12 Phosphate + 12 H+ + PAS_chr3_0515_M9_misf  (endoplasmic reticulum)

16869. PAS chr3 0515 M9 ERAD2B (PAS_chr3_0515_ERAD2B)
   PAS_chr3_0515_M9_misf => PAS_chr3_0515_M9_misf_G1  (endoplasmic reticulum)

16870. PAS_chr3_0515_M9_ER demanosylation_s_ERAD3A_sec_Mns1p_complex (PAS_chr3_0515_ERAD3A_sec_Mns1p_complex)
   H2O + PAS_chr3_0515_M9_misf_G1 => D-Mannose + PAS_chr3_0515_M9_misf_G2  (endoplasmic reticulum)

16871. PAS_chr3_0515_M9_ERNG_FL_NG_Htm1p_Pdi1P complex ER demanosylation (PAS_chr3_0515_ERAD4A_sec_Mnl1p_Pdi1p_complex)
   H2O + PAS_chr3_0515_M9_misf_G2 => D-Mannose + PAS_chr3_0515_M9_misf_G3  (endoplasmic reticulum)

16872. PAS chr3 0515 M9 GPImisfoldII (PAS_chr3_0515_ERAD5B)
   PAS_chr3_0515_M9_misf_G3 => PAS_chr3_0515_M9_misf_G4  (endoplasmic reticulum)

16873. PAS chr3 0515 M9 sec Ubc6p Ubc7p Hrd1p Hrd3p Der1p complex (PAS_chr3_0515_ERADM_sec_Ubc6p_Ubc7p_Hrd1p_Hrd3p_Der1p_complex)
   PAS_chr3_0515_M9_misf_G4 => PAS_chr3_0515_M9_misf_G5  (endoplasmic reticulum)

16874. PAS chr3 0515 M9 ERADM2 sec Ubc6p Ubc7p Doa10p complex (PAS_chr3_0515_ERADM2_sec_Ubc6p_Ubc7p_Doa10p_complex)
   PAS_chr3_0515_M9_misf_G4 => PAS_chr3_0515_M9_misf_G5  (endoplasmic reticulum)

16875. PAS chr3 0515 M9 cycle accumulation (PAS_chr3_0515_cycle_accumulation)
   PAS_chr3_0515_M9_misf => PAS_chr3_0515_M9_misf2  (endoplasmic reticulum)

16876. PAS chr3 0515 M9 cycle accumulation sec acc kar2p complex (PAS_chr3_0515_cycle_accumulation_sec_acc_Kar2p_complex)
   120 ATP + 120 H2O + PAS_chr3_0515_M9_misf2 => 120 ADP + 120 Phosphate + 120 H+ + PAS_chr3_0515_M9_misfolding_acc  (endoplasmic reticulum)

16877. PAS_chr3_0534 folding into c (PAS_chr3_0534_folding_c)
   PAS_chr3_0534_peptide => PAS_chr3_0534_folding  (cytoplasm)

16878. PAS_chr3_0534 Misfolding (PAS_chr3_0534_misfold_c)
   PAS_chr3_0534_folding => PAS_chr3_0534_misfolding  (cytoplasm)

16879. PAS_chr3_0534 Misfolding (PAS_chr3_0534_degradation_misfolding_c)
   PAS_chr3_0534_misfolding => PAS_chr3_0534_subunit  (cytoplasm)

16880. r_PAS_chr3_0534_subunit_degradation
   351 H2O + 351 ATP + PAS_chr3_0534_subunit => 351 H+ + 351 Phosphate + 20 L-Glutamine + 28 L-Glutamate + 351 ADP + 8 L-Methionine + 10 L-Serine + 13 L-Alanine + 14 L-Aspartate + 13 Glycine + 7 L-Asparagine + 16 L-Arginine + 7 L-Phenylalanine + 23 L-Lysine + 9 L-Tyrosine + 11 L-Threonine + 4 L-Cysteine + 21 L-Leucine + 4 L-Histidine + 17 L-Valine + 29 L-Proline + 17 L-Isoleucine  (cytoplasm)

16881. PAS_chr3_0614 folding into c (PAS_chr3_0614_folding_c)
   PAS_chr3_0614_peptide => PAS_chr3_0614_folding  (cytoplasm)

16882. PAS_chr3_0614 Misfolding (PAS_chr3_0614_misfold_c)
   PAS_chr3_0614_folding => PAS_chr3_0614_misfolding  (cytoplasm)

16883. PAS_chr3_0614 Misfolding (PAS_chr3_0614_degradation_misfolding_c)
   PAS_chr3_0614_misfolding => PAS_chr3_0614_subunit  (cytoplasm)

16884. r_PAS_chr3_0614_subunit_degradation
   1248 H2O + 1248 ATP + PAS_chr3_0614_subunit => 1248 H+ + 1248 Phosphate + 60 L-Glutamine + 53 L-Glutamate + 1248 ADP + 14 L-Methionine + 70 L-Serine + 71 L-Alanine + 49 L-Aspartate + 65 Glycine + 60 L-Asparagine + 46 L-Arginine + 3 L-Tryptophan + 38 L-Phenylalanine + 34 L-Lysine + 41 L-Tyrosine + 45 L-Threonine + 11 L-Cysteine + 104 L-Leucine + 15 L-Histidine + 59 L-Valine + 73 L-Proline + 50 L-Isoleucine  (cytoplasm)

16885. PAS_chr3_0685 signal peptide recognition (PAS_chr3_0685_co_translation_TC_sec_SRPC_complex)
   PAS_chr3_0685_peptide => PAS_chr3_0685_translocate_1  (cytoplasm)

16886. PAS_chr3_0685 signal peptide recognition (PAS_chr3_0685_co_translation_TC_sec_SRC_complex)
   PAS_chr3_0685_translocate_1 => PAS_chr3_0685_translocate_2  (cytoplasm)

16887. Biding of PAS_chr3_0685-SRPC-SRC to the translocator SEC61C SRCPC and SRC dissociation (PAS_chr3_0685_co_translation_TC_sec_SEC61C_complex)
   2 H2O + 2 GTP + PAS_chr3_0685_translocate_2 => H+ + 2 Phosphate + 2 GDP + PAS_chr3_0685_translocate_3  (cytoplasm)

16888. Biding of PAS_chr3_0685-SRPC-SRC to the translocator SEC61C alternative SRCPC and SRC dissociation (PAS_chr3_0685_co_translation_TC_sec_SSH1C_complex)
   2 H2O + 2 GTP + PAS_chr3_0685_translocate_2 => H+ + 2 Phosphate + 2 GDP + PAS_chr3_0685_translocate_3  (cytoplasm)

16889. PAS_chr3_0690 folding into c (PAS_chr3_0690_folding_c)
   PAS_chr3_0690_peptide => PAS_chr3_0690_folding  (cytoplasm)

16890. PAS_chr3_0690 Misfolding (PAS_chr3_0690_misfold_c)
   PAS_chr3_0690_folding => PAS_chr3_0690_misfolding  (cytoplasm)

16891. PAS_chr3_0690 Misfolding (PAS_chr3_0690_degradation_misfolding_c)
   PAS_chr3_0690_misfolding => PAS_chr3_0690_subunit  (cytoplasm)

16892. r_PAS_chr3_0690_subunit_degradation
   380 H2O + 380 ATP + PAS_chr3_0690_subunit => 380 H+ + 380 Phosphate + 23 L-Glutamine + 29 L-Glutamate + 380 ADP + 2 L-Methionine + 31 L-Serine + 17 L-Alanine + 14 L-Aspartate + 15 Glycine + 10 L-Asparagine + 10 L-Arginine + 2 L-Tryptophan + 11 L-Phenylalanine + 10 L-Lysine + 14 L-Tyrosine + 9 L-Threonine + L-Cysteine + 41 L-Leucine + 10 L-Histidine + 20 L-Valine + 5 L-Proline + 20 L-Isoleucine  (cytoplasm)

16893. PAS_chr3_0787_Post_translation_PSTA_sec_RAC_complex
   PAS_chr3_0787_peptide => PAS_chr3_0787_translocate_1  (cytoplasm)

16894. PAS_chr3_0787_Post_translation_PSTA_sec_Ssa1_Ydj1_Snl1_complex
   H2O + ATP + PAS_chr3_0787_translocate_1 => H+ + Phosphate + ADP + PAS_chr3_0787_translocate_2  (cytoplasm)

16895. PAS_chr3_0787_Post_translation_PSTA_sec_SEC61SEC63C_complex
   PAS_chr3_0787_translocate_2 => PAS_chr3_0787_translocate_3  (cytoplasm)

16896. PAS_chr3_0787_OG_EROG_Pmt2p_Pmt5p_Pmt1p_Pmt6p_Pmt4p_complex ER O-glycosylation (PAS_chr3_0787_OG_EROG_sec_Pmt2p_Pmt5p_Pmt1p_Pmt6p_Pmt4p_complex)
   Dolichyl phosphate D-mannose + PAS_chr3_0787 => Dolichyl phosphate + PAS_chr3_0787_OG_M1  (endoplasmic reticulum)

16897. PAS_chr3_0787_OG_M1_ERNG_NG_OSTC_complex ER N-glycosylation (PAS_chr3_0787_ERNG_NG_sec_OSTC_complex)
   3 (Glc)3(GlcNAc)2(Man)9(PP-Dol)1 + PAS_chr3_0787_OG_M1 => 3 Dolichyl phosphate + PAS_chr3_0787_OG_M1_G3M9  (endoplasmic reticulum)

16898. PAS_chr3_0787_OG_M1_ERNG_FLI_NG_Cwh41p_complex ER Glycan trimming I (PAS_chr3_0787_ERNG_FLI_NG_sec_Cwh41p_complex)
   3 H2O + PAS_chr3_0787_OG_M1_G3M9 => 3 D-Glucose + PAS_chr3_0787_OG_M1_G2M9  (endoplasmic reticulum)

16899. PAS_chr3_0787_OG_M1_ERNG_FLII_NG_Rot2p_complex ER Glycan trimming II (PAS_chr3_0787_ERNG_FLII_NG_sec_Rot2p_complex)
   3 H2O + PAS_chr3_0787_OG_M1_G2M9 => 3 D-Glucose + PAS_chr3_0787_OG_M1_G1M9  (endoplasmic reticulum)

16900. PAS_chr3_0787_OG_M1_ERNG_FLIII_NG_Rot2p_complex ER Glycan trimming III (PAS_chr3_0787_ERNG_FLIII_NG_sec_Rot2p_complex)
   3 H2O + PAS_chr3_0787_OG_M1_G1M9 => 3 D-Glucose + PAS_chr3_0787_OG_M1_M9  (endoplasmic reticulum)

16901. PAS_chr3_0787_OG_M1_ERNG_FLIV_NG_Mns1p_complex ER demanosylation I (PAS_chr3_0787_ERNG_FLIV_NG_sec_Mns1p_complex)
   3 H2O + PAS_chr3_0787_OG_M1_M9 => 3 D-Mannose + PAS_chr3_0787_OG_M1_M8  (endoplasmic reticulum)

16902. PAS_chr3_0787_OG_M1_M8_COPII_TransM_ERGL1B_sec_Sec12p_Sar1p_Sec23p_Sec24p_Bet1p_Bos1p_complex Pre budding complex forming for soluble proteins (PAS_chr3_0787_COPII_TransM_ERGL1B_sec_Sec12p_Sar1p_Sec23p_Sec24p_Bet1p_Bos1p_complex)
   H2O + GTP + PAS_chr3_0787_OG_M1_M8 => Phosphate + H+ + GDP + PAS_chr3_0787_OG_M1_M8_COP_coated  (endoplasmic reticulum)

16903. PAS_chr3_0787_OG_M1_M8_COPII_TransM_ERGL1B_sec_Sec12p_Sar1p_Shl23p_Lst1p_Bet1p_Bos1p_complex Pre budding complex forming for soluble proteins (PAS_chr3_0787_COPII_TransM_ERGL1B_sec_Sec12p_Sar1p_Shl23p_Lst1p_Bet1p_Bos1p_complex)
   H2O + GTP + PAS_chr3_0787_OG_M1_M8 => Phosphate + H+ + GDP + PAS_chr3_0787_OG_M1_M8_COP_coated  (endoplasmic reticulum)

16904. PAS chr3 0787 OG M1 M9 ERAD misfold sec Kar2p complex (PAS_chr3_0787_misfold_ERAD_sec_Kar2p_complex)
   14 ATP + 14 H2O + PAS_chr3_0787_OG_M1_M9 => 14 ADP + 14 Phosphate + 14 H+ + PAS_chr3_0787_OG_M1_M9_misf  (endoplasmic reticulum)

16905. PAS chr3 0787 OG M1 M9 ERAD2B (PAS_chr3_0787_ERAD2B)
   PAS_chr3_0787_OG_M1_M9_misf => PAS_chr3_0787_OG_M1_M9_misf_G1  (endoplasmic reticulum)

16906. PAS_chr3_0787_OG_M1_M9_ER demanosylation_s_ERAD3A_sec_Mns1p_complex (PAS_chr3_0787_ERAD3A_sec_Mns1p_complex)
   3 H2O + PAS_chr3_0787_OG_M1_M9_misf_G1 => 3 D-Mannose + PAS_chr3_0787_OG_M1_M9_misf_G2  (endoplasmic reticulum)

16907. PAS_chr3_0787_OG_M1_M9_ERNG_FL_NG_Htm1p_Pdi1P complex ER demanosylation (PAS_chr3_0787_ERAD4A_sec_Mnl1p_Pdi1p_complex)
   3 H2O + PAS_chr3_0787_OG_M1_M9_misf_G2 => 3 D-Mannose + PAS_chr3_0787_OG_M1_M9_misf_G3  (endoplasmic reticulum)

16908. PAS chr3 0787 OG M1 M9 GPImisfoldII (PAS_chr3_0787_ERAD5B)
   PAS_chr3_0787_OG_M1_M9_misf_G3 => PAS_chr3_0787_OG_M1_M9_misf_G4  (endoplasmic reticulum)

16909. PAS chr3 0787 OG M1 M9 sec Ubc6p Ubc7p Hrd1p Hrd3p Der1p complex (PAS_chr3_0787_ERADM_sec_Ubc6p_Ubc7p_Hrd1p_Hrd3p_Der1p_complex)
   PAS_chr3_0787_OG_M1_M9_misf_G4 => PAS_chr3_0787_OG_M1_M9_misf_G5  (endoplasmic reticulum)

16910. PAS chr3 0787 OG M1 M9 ERADM2 sec Ubc6p Ubc7p Doa10p complex (PAS_chr3_0787_ERADM2_sec_Ubc6p_Ubc7p_Doa10p_complex)
   PAS_chr3_0787_OG_M1_M9_misf_G4 => PAS_chr3_0787_OG_M1_M9_misf_G5  (endoplasmic reticulum)

16911. PAS chr3 0787 OG M1 M9 cycle accumulation (PAS_chr3_0787_cycle_accumulation)
   PAS_chr3_0787_OG_M1_M9_misf => PAS_chr3_0787_OG_M1_M9_misf2  (endoplasmic reticulum)

16912. PAS chr3 0787 OG M1 M9 cycle accumulation sec acc kar2p complex (PAS_chr3_0787_cycle_accumulation_sec_acc_Kar2p_complex)
   140 ATP + 140 H2O + PAS_chr3_0787_OG_M1_M9_misf2 => 140 ADP + 140 Phosphate + 140 H+ + PAS_chr3_0787_OG_M1_M9_misfolding_acc  (endoplasmic reticulum)

16913. PAS_chr3_0856 folding into c (PAS_chr3_0856_folding_c)
   PAS_chr3_0856_peptide => PAS_chr3_0856_folding  (cytoplasm)

16914. PAS_chr3_0856 Misfolding (PAS_chr3_0856_misfold_c)
   PAS_chr3_0856_folding => PAS_chr3_0856_misfolding  (cytoplasm)

16915. PAS_chr3_0856 Misfolding (PAS_chr3_0856_degradation_misfolding_c)
   PAS_chr3_0856_misfolding => PAS_chr3_0856_subunit  (cytoplasm)

16916. r_PAS_chr3_0856_subunit_degradation
   1337 H2O + 1337 ATP + PAS_chr3_0856_subunit => 1337 H+ + 1337 Phosphate + 49 L-Glutamine + 76 L-Glutamate + 1337 ADP + 11 L-Methionine + 71 L-Serine + 67 L-Alanine + 76 L-Aspartate + 63 Glycine + 55 L-Asparagine + 28 L-Arginine + 8 L-Tryptophan + 56 L-Phenylalanine + 81 L-Lysine + 31 L-Tyrosine + 49 L-Threonine + 9 L-Cysteine + 106 L-Leucine + 19 L-Histidine + 58 L-Valine + 53 L-Proline + 64 L-Isoleucine  (cytoplasm)

16917. PAS_chr3_0924 folding into c (PAS_chr3_0924_folding_c)
   PAS_chr3_0924_peptide => PAS_chr3_0924_folding  (cytoplasm)

16918. PAS_chr3_0924 Misfolding (PAS_chr3_0924_misfold_c)
   PAS_chr3_0924_folding => PAS_chr3_0924_misfolding  (cytoplasm)

16919. PAS_chr3_0924 Misfolding (PAS_chr3_0924_degradation_misfolding_c)
   PAS_chr3_0924_misfolding => PAS_chr3_0924_subunit  (cytoplasm)

16920. r_PAS_chr3_0924_subunit_degradation
   217 H2O + 217 ATP + PAS_chr3_0924_subunit => 217 H+ + 217 Phosphate + 6 L-Glutamine + 13 L-Glutamate + 217 ADP + 4 L-Methionine + 11 L-Serine + 9 L-Alanine + 12 L-Aspartate + 8 Glycine + 6 L-Asparagine + 9 L-Arginine + 3 L-Tryptophan + 6 L-Phenylalanine + 10 L-Lysine + 6 L-Tyrosine + 4 L-Threonine + 3 L-Cysteine + 17 L-Leucine + 2 L-Histidine + 9 L-Valine + 20 L-Proline + 10 L-Isoleucine  (cytoplasm)

16921. PAS_chr3_0990 folding into c (PAS_chr3_0990_folding_c)
   PAS_chr3_0990_peptide => PAS_chr3_0990_folding  (cytoplasm)

16922. PAS_chr3_0990 Misfolding (PAS_chr3_0990_misfold_c)
   PAS_chr3_0990_folding => PAS_chr3_0990_misfolding  (cytoplasm)

16923. PAS_chr3_0990 Misfolding (PAS_chr3_0990_degradation_misfolding_c)
   PAS_chr3_0990_misfolding => PAS_chr3_0990_subunit  (cytoplasm)

16924. r_PAS_chr3_0990_subunit_degradation
   858 H2O + 858 ATP + PAS_chr3_0990_subunit => 858 H+ + 858 Phosphate + 28 L-Glutamine + 68 L-Glutamate + 858 ADP + 12 L-Methionine + 64 L-Serine + 28 L-Alanine + 51 L-Aspartate + 20 Glycine + 46 L-Asparagine + 29 L-Arginine + 4 L-Tryptophan + 26 L-Phenylalanine + 54 L-Lysine + 10 L-Tyrosine + 39 L-Threonine + L-Cysteine + 56 L-Leucine + 10 L-Histidine + 44 L-Valine + 27 L-Proline + 44 L-Isoleucine  (cytoplasm)

16925. PAS_chr3_1014_Post_translation_PSTA_sec_RAC_complex
   PAS_chr3_1014_peptide => PAS_chr3_1014_translocate_1  (cytoplasm)

16926. PAS_chr3_1014_Post_translation_PSTA_sec_Ssa1_Ydj1_Snl1_complex
   H2O + ATP + PAS_chr3_1014_translocate_1 => H+ + Phosphate + ADP + PAS_chr3_1014_translocate_2  (cytoplasm)

16927. PAS_chr3_1014_Post_translation_PSTA_sec_SEC61SEC63C_complex
   PAS_chr3_1014_translocate_2 => PAS_chr3_1014_translocate_3  (cytoplasm)

16928. PAS_chr3_1018 signal peptide recognition (PAS_chr3_1018_co_translation_TC_sec_SRPC_complex)
   PAS_chr3_1018_peptide => PAS_chr3_1018_translocate_1  (cytoplasm)

16929. PAS_chr3_1018 signal peptide recognition (PAS_chr3_1018_co_translation_TC_sec_SRC_complex)
   PAS_chr3_1018_translocate_1 => PAS_chr3_1018_translocate_2  (cytoplasm)

16930. Biding of PAS_chr3_1018-SRPC-SRC to the translocator SEC61C SRCPC and SRC dissociation (PAS_chr3_1018_co_translation_TC_sec_SEC61C_complex)
   2 H2O + 2 GTP + PAS_chr3_1018_translocate_2 => H+ + 2 Phosphate + 2 GDP + PAS_chr3_1018_translocate_3  (cytoplasm)

16931. Biding of PAS_chr3_1018-SRPC-SRC to the translocator SEC61C alternative SRCPC and SRC dissociation (PAS_chr3_1018_co_translation_TC_sec_SSH1C_complex)
   2 H2O + 2 GTP + PAS_chr3_1018_translocate_2 => H+ + 2 Phosphate + 2 GDP + PAS_chr3_1018_translocate_3  (cytoplasm)

16932. PAS_chr3_1018_OG_EROG_Pmt2p_Pmt5p_Pmt1p_Pmt6p_Pmt4p_complex ER O-glycosylation (PAS_chr3_1018_OG_EROG_sec_Pmt2p_Pmt5p_Pmt1p_Pmt6p_Pmt4p_complex)
   Dolichyl phosphate D-mannose + PAS_chr3_1018 => Dolichyl phosphate + PAS_chr3_1018_OG_M1  (endoplasmic reticulum)

16933. PAS_chr3_1018_OG_M1_ERNG_NG_OSTC_complex ER N-glycosylation (PAS_chr3_1018_ERNG_NG_sec_OSTC_complex)
   3 (Glc)3(GlcNAc)2(Man)9(PP-Dol)1 + PAS_chr3_1018_OG_M1 => 3 Dolichyl phosphate + PAS_chr3_1018_OG_M1_G3M9  (endoplasmic reticulum)

16934. PAS_chr3_1018_OG_M1_ERNG_FLI_NG_Cwh41p_complex ER Glycan trimming I (PAS_chr3_1018_ERNG_FLI_NG_sec_Cwh41p_complex)
   3 H2O + PAS_chr3_1018_OG_M1_G3M9 => 3 D-Glucose + PAS_chr3_1018_OG_M1_G2M9  (endoplasmic reticulum)

16935. PAS_chr3_1018_OG_M1_ERNG_FLII_NG_Rot2p_complex ER Glycan trimming II (PAS_chr3_1018_ERNG_FLII_NG_sec_Rot2p_complex)
   3 H2O + PAS_chr3_1018_OG_M1_G2M9 => 3 D-Glucose + PAS_chr3_1018_OG_M1_G1M9  (endoplasmic reticulum)

16936. PAS_chr3_1018_OG_M1_ERNG_FLIII_NG_Rot2p_complex ER Glycan trimming III (PAS_chr3_1018_ERNG_FLIII_NG_sec_Rot2p_complex)
   3 H2O + PAS_chr3_1018_OG_M1_G1M9 => 3 D-Glucose + PAS_chr3_1018_OG_M1_M9  (endoplasmic reticulum)

16937. PAS_chr3_1018_OG_M1_ERNG_FLIV_NG_Mns1p_complex ER demanosylation I (PAS_chr3_1018_ERNG_FLIV_NG_sec_Mns1p_complex)
   3 H2O + PAS_chr3_1018_OG_M1_M9 => 3 D-Mannose + PAS_chr3_1018_OG_M1_M8  (endoplasmic reticulum)

16938. PAS_chr3_1018_OG_M1_M8_COPII_TransM_ERGL1B_sec_Sec12p_Sar1p_Sec23p_Sec24p_Bet1p_Bos1p_complex Pre budding complex forming for soluble proteins (PAS_chr3_1018_COPII_TransM_ERGL1B_sec_Sec12p_Sar1p_Sec23p_Sec24p_Bet1p_Bos1p_complex)
   H2O + GTP + PAS_chr3_1018_OG_M1_M8 => Phosphate + H+ + GDP + PAS_chr3_1018_OG_M1_M8_COP_coated  (endoplasmic reticulum)

16939. PAS_chr3_1018_OG_M1_M8_COPII_TransM_ERGL1B_sec_Sec12p_Sar1p_Shl23p_Lst1p_Bet1p_Bos1p_complex Pre budding complex forming for soluble proteins (PAS_chr3_1018_COPII_TransM_ERGL1B_sec_Sec12p_Sar1p_Shl23p_Lst1p_Bet1p_Bos1p_complex)
   H2O + GTP + PAS_chr3_1018_OG_M1_M8 => Phosphate + H+ + GDP + PAS_chr3_1018_OG_M1_M8_COP_coated  (endoplasmic reticulum)

16940. PAS chr3 1018 OG M1 M9 ERAD misfold sec Kar2p complex (PAS_chr3_1018_misfold_ERAD_sec_Kar2p_complex)
   17 ATP + 17 H2O + PAS_chr3_1018_OG_M1_M9 => 17 ADP + 17 Phosphate + 17 H+ + PAS_chr3_1018_OG_M1_M9_misf  (endoplasmic reticulum)

16941. PAS chr3 1018 OG M1 M9 ERAD2B (PAS_chr3_1018_ERAD2B)
   PAS_chr3_1018_OG_M1_M9_misf => PAS_chr3_1018_OG_M1_M9_misf_G1  (endoplasmic reticulum)

16942. PAS_chr3_1018_OG_M1_M9_ER demanosylation_s_ERAD3A_sec_Mns1p_complex (PAS_chr3_1018_ERAD3A_sec_Mns1p_complex)
   3 H2O + PAS_chr3_1018_OG_M1_M9_misf_G1 => 3 D-Mannose + PAS_chr3_1018_OG_M1_M9_misf_G2  (endoplasmic reticulum)

16943. PAS_chr3_1018_OG_M1_M9_ERNG_FL_NG_Htm1p_Pdi1P complex ER demanosylation (PAS_chr3_1018_ERAD4A_sec_Mnl1p_Pdi1p_complex)
   3 H2O + PAS_chr3_1018_OG_M1_M9_misf_G2 => 3 D-Mannose + PAS_chr3_1018_OG_M1_M9_misf_G3  (endoplasmic reticulum)

16944. PAS chr3 1018 OG M1 M9 GPImisfoldII (PAS_chr3_1018_ERAD5B)
   PAS_chr3_1018_OG_M1_M9_misf_G3 => PAS_chr3_1018_OG_M1_M9_misf_G4  (endoplasmic reticulum)

16945. PAS chr3 1018 OG M1 M9 sec Ubc6p Ubc7p Hrd1p Hrd3p Der1p complex (PAS_chr3_1018_ERADM_sec_Ubc6p_Ubc7p_Hrd1p_Hrd3p_Der1p_complex)
   PAS_chr3_1018_OG_M1_M9_misf_G4 => PAS_chr3_1018_OG_M1_M9_misf_G5  (endoplasmic reticulum)

16946. PAS chr3 1018 OG M1 M9 ERADM2 sec Ubc6p Ubc7p Doa10p complex (PAS_chr3_1018_ERADM2_sec_Ubc6p_Ubc7p_Doa10p_complex)
   PAS_chr3_1018_OG_M1_M9_misf_G4 => PAS_chr3_1018_OG_M1_M9_misf_G5  (endoplasmic reticulum)

16947. PAS chr3 1018 OG M1 M9 cycle accumulation (PAS_chr3_1018_cycle_accumulation)
   PAS_chr3_1018_OG_M1_M9_misf => PAS_chr3_1018_OG_M1_M9_misf2  (endoplasmic reticulum)

16948. PAS chr3 1018 OG M1 M9 cycle accumulation sec acc kar2p complex (PAS_chr3_1018_cycle_accumulation_sec_acc_Kar2p_complex)
   170 ATP + 170 H2O + PAS_chr3_1018_OG_M1_M9_misf2 => 170 ADP + 170 Phosphate + 170 H+ + PAS_chr3_1018_OG_M1_M9_misfolding_acc  (endoplasmic reticulum)

16949. PAS_chr3_1098 folding into c (PAS_chr3_1098_folding_c)
   PAS_chr3_1098_peptide => PAS_chr3_1098_folding  (cytoplasm)

16950. PAS_chr3_1098 Misfolding (PAS_chr3_1098_misfold_c)
   PAS_chr3_1098_folding => PAS_chr3_1098_misfolding  (cytoplasm)

16951. PAS_chr3_1098 Misfolding (PAS_chr3_1098_degradation_misfolding_c)
   PAS_chr3_1098_misfolding => PAS_chr3_1098_subunit  (cytoplasm)

16952. r_PAS_chr3_1098_subunit_degradation
   247 H2O + 247 ATP + PAS_chr3_1098_subunit => 247 H+ + 247 Phosphate + 9 L-Glutamine + 13 L-Glutamate + 247 ADP + 4 L-Methionine + 13 L-Serine + 7 L-Alanine + 12 L-Aspartate + 11 Glycine + 12 L-Asparagine + 8 L-Arginine + 2 L-Tryptophan + 6 L-Phenylalanine + 9 L-Lysine + 8 L-Tyrosine + 15 L-Threonine + 4 L-Cysteine + 22 L-Leucine + 5 L-Histidine + 14 L-Valine + 5 L-Proline + 12 L-Isoleucine  (cytoplasm)

16953. PAS_chr3_1259_Post_translation_PSTA_sec_RAC_complex
   PAS_chr3_1259_peptide => PAS_chr3_1259_translocate_1  (cytoplasm)

16954. PAS_chr3_1259_Post_translation_PSTA_sec_Ssa1_Ydj1_Snl1_complex
   H2O + ATP + PAS_chr3_1259_translocate_1 => H+ + Phosphate + ADP + PAS_chr3_1259_translocate_2  (cytoplasm)

16955. PAS_chr3_1259_Post_translation_PSTA_sec_SEC61SEC63C_complex
   PAS_chr3_1259_translocate_2 => PAS_chr3_1259_translocate_3  (cytoplasm)

16956. PAS_chr3_1259_ERNG_NG_OSTC_complex ER N-glycosylation (PAS_chr3_1259_ERNG_NG_sec_OSTC_complex)
   (Glc)3(GlcNAc)2(Man)9(PP-Dol)1 + PAS_chr3_1259 => Dolichyl phosphate + PAS_chr3_1259_G3M9  (endoplasmic reticulum)

16957. PAS_chr3_1259_ERNG_FLI_NG_Cwh41p_complex ER Glycan trimming I (PAS_chr3_1259_ERNG_FLI_NG_sec_Cwh41p_complex)
   H2O + PAS_chr3_1259_G3M9 => D-Glucose + PAS_chr3_1259_G2M9  (endoplasmic reticulum)

16958. PAS_chr3_1259_ERNG_FLII_NG_Rot2p_complex ER Glycan trimming II (PAS_chr3_1259_ERNG_FLII_NG_sec_Rot2p_complex)
   H2O + PAS_chr3_1259_G2M9 => D-Glucose + PAS_chr3_1259_G1M9  (endoplasmic reticulum)

16959. PAS_chr3_1259_ERNG_FLIII_NG_Rot2p_complex ER Glycan trimming III (PAS_chr3_1259_ERNG_FLIII_NG_sec_Rot2p_complex)
   H2O + PAS_chr3_1259_G1M9 => D-Glucose + PAS_chr3_1259_M9  (endoplasmic reticulum)

16960. PAS_chr3_1259_ERNG_FLIV_NG_Mns1p_complex ER demanosylation I (PAS_chr3_1259_ERNG_FLIV_NG_sec_Mns1p_complex)
   H2O + PAS_chr3_1259_M9 => D-Mannose + PAS_chr3_1259_M8  (endoplasmic reticulum)